Lactobacillus rhamnosus strain 769_LRHA (Tjmoutinho/Lactobacillus): Glyoxylate and dicarboxylate metabolism
Organism: Lacticaseibacillus rhamnosus
8 reactions and 10 genes.
The model file names no subsystems; reactions are grouped by the subsystem or pathway that their identifiers have in BiGG, VMH, KEGG or MetaCyc, so a group may be only a fragment of its pathway.

- NAD + Glycerate ⇌ NADH + H+ + Tartronate semialdehyde in the cytosol. (R)-Glycerate:NAD+ oxidoreductase (EC 1.1.1.60), encoded by 47715__SBML_DOToSBML_DOT__peg_._465 or 47715__SBML_DOToSBML_DOT__peg_._465.
- NADP + Glycerate ⇌ NADPH + H+ + Tartronate semialdehyde in the cytosol. (R)-Glycerate:NADP+ oxidoreductase (EC 1.1.1.60), encoded by 47715__SBML_DOToSBML_DOT__peg_._465 or 47715__SBML_DOToSBML_DOT__peg_._465.
- NAD + Glycine + Tetrahydrofolate ⇌ NADH + CO2 + NH3 + 5-10-Methylenetetrahydrofolate in the cytosol. glycine synthase (EC 1.4.4.2, 1.8.1.4, 2.1.2.10), encoded by 47715__SBML_DOToSBML_DOT__peg_._1532.
- 4-Hydroxy-2-oxoglutarate ⇌ Pyruvate + Glyoxalate in the cytosol. 4-hydroxy-2-oxoglutarate glyoxylate-lyase (pyruvate-forming) (EC 4.1.3.16, 4.1.3.42), encoded by ((47715__SBML_DOToSBML_DOT__peg_._1281 or 47715__SBML_DOToSBML_DOT__peg_._1289 or 47715__SBML_DOToSBML_DOT__peg_._1476 or 47715__SBML_DOToSBML_DOT__peg_._1477) and (47715__SBML_DOToSBML_DOT__peg_._1289 or 47715__SBML_DOToSBML_DOT__peg_._1477)) or (47715__SBML_DOToSBML_DOT__peg_._1289 or 47715__SBML_DOToSBML_DOT__peg_._1477).
- NADP + Glycolate ⇌ NADPH + Glyoxalate + H+ in the cytosol. Glycolate:NADP+ oxidoreductase (EC 1.1.1.26, 1.1.1.79), encoded by 47715__SBML_DOToSBML_DOT__peg_._494 and 47715__SBML_DOToSBML_DOT__peg_._494.
- NAD + Glycolate ⇌ NADH + Glyoxalate + H+ in the cytosol. Glycolate:NAD+ oxidoreductase (EC 1.1.1.26, 1.1.1.29, 1.1.99.14), encoded by (47715__SBML_DOToSBML_DOT__peg_._494 and 47715__SBML_DOToSBML_DOT__peg_._494) or 47715__SBML_DOToSBML_DOT__peg_._494.
- H2O + 2-Phosphoglycolate → Phosphate + Glycolate in the cytosol. 2-Phosphoglycolate phosphohydrolase (EC 3.1.3.18), encoded by 47715__SBML_DOToSBML_DOT__peg_._1901.
- H+ + Hydroxypyruvate ⇌ CO2 + Glycolaldehyde in the cytosol. hydroxypyruvate carboxy-lyase (glycolaldehyde-forming) (EC 4.1.1.40), encoded by 47715__SBML_DOToSBML_DOT__peg_._974 or 47715__SBML_DOToSBML_DOT__peg_._975.

Genes: 47715__SBML_DOToSBML_DOT__peg_._465, 47715__SBML_DOToSBML_DOT__peg_._494, 47715__SBML_DOToSBML_DOT__peg_._1532, 47715__SBML_DOToSBML_DOT__peg_._1281, 47715__SBML_DOToSBML_DOT__peg_._1289, 47715__SBML_DOToSBML_DOT__peg_._1476, 47715__SBML_DOToSBML_DOT__peg_._1477, 47715__SBML_DOToSBML_DOT__peg_._1901, 47715__SBML_DOToSBML_DOT__peg_._974, 47715__SBML_DOToSBML_DOT__peg_._975